AGORA2 Staphylococcus aureus M0104: Arginine and proline metabolism
Organism: Staphylococcus aureus M0104
24 reactions and 24 genes.

- 5-Deoxyadenosine + H2O -> 5-deoxyribose + Adenine in the cytosol. 5-deoxyadenosine nuclosidase, no gene assigned.
- N(2)-acetyl-L-ornithine + 2-Oxoglutarate <-> 2-acetamido-5-oxopentanoate + L-glutamate in the cytosol. acetylornithine transaminase (EC 2.6.1.11), encoded by 1224919.3.868_7.peg.
- N(2)-acetyl-L-ornithine + L-glutamate <-> N-acetyl-L-glutamate(2-) + Ornithine in the cytosol. ornithine transacetylase (EC 2.3.1.35), encoded by 1224919.3.18_17.peg.
- N-acetyl-L-glutamate(2-) + ATP -> N-acetyl-L-gamma-glutamyl phosphate(3-) + ADP in the cytosol. acetylglutamate kinase (EC 2.7.2.8), encoded by 1224919.3.867_19_1.peg.
- 2-Oxoglutarate + Ornithine -> L-Glutamate 5-semialdehyde + L-glutamate in the cytosol. ornithine transaminase (EC 2.6.1.13), encoded by B952_RS08430.
- S-Adenosyl-L-methionine + H+ -> S-Adenosylmethioninamine + CO2 in the cytosol. Adenosylmethionine Decarboxylase (EC 4.1.1.50), no gene assigned.
- Allophanate + H2O + 3 H+ -> 2 CO2 + 2 Ammonium in the cytosol. allophanate hydrolase (EC 3.5.1.54), encoded by (B952_RS15825 or B952_RS11035) and (B952_RS15830 or B952_RS11030).
- 4-Guanidinobutanamide + H2O -> 4-Guanidinobutanoate + Ammonium in the cytosol. amidase (EC 3.5.1.4), encoded by B952_RS04240.
- H2O + 2-Phenylacetamide -> Ammonium + phenylacetate in the cytosol. amidase (EC 3.5.1.4), encoded by B952_RS04240.
- Acetamide + H2O -> Acetate + Ammonium in the cytosol. amidase (EC 3.5.1.4), encoded by B952_RS04240.
- Acrylamide + H2O -> acrylate + Ammonium in the cytosol. amidase (EC 3.5.1.4), encoded by B952_RS04240.
- L-arginine + H2O -> L-citrulline + Ammonium in the cytosol. Arginine deiminase (EC 3.5.3.6), encoded by B952_RS07205.
- L-arginine + H+ -> agmatinium(2+) + CO2 in the cytosol. arginine decarboxylase (EC 4.1.1.19), encoded by B952_RS09755.
- agmatinium(2+) + H2O -> Putrescine + Urea in the cytosol. agmatinase (EC 3.5.3.11), no gene assigned.
- H2O + 2 H+ + Urea -> CO2 + 2 Ammonium in the cytosol. urease (EC 3.5.1.5), encoded by (B952_RS05500 and B952_RS05505 and B952_RS05510) or (B952_RS05525 and B952_RS05515 and B952_RS05520 and B952_RS05530).
- ATP + CO2 + Ammonium <-> ADP + Carbamoyl phosphate + 2 H+ in the cytosol. Carbamate kinase (EC 2.7.2.2), encoded by B952_RS07190.
- 2-Oxoglutarate + erythro-4-hydroxy-L-glutamate(1-) -> 4-hydroxy-2-oxoglutarate(2-) + L-glutamate in the cytosol. L-Erythro-4-Hydroxyglutamate:2-Oxoglutarate Aminotransferase (EC 2.6.1.1), encoded by B952_RS17565.
- 5-Methylthioadenosine + H2O -> 5-Methylthio-D-ribose + Adenine in the cytosol. methylthioadenosine nucleosidase (EC 3.2.2.16), encoded by B952_RS15775 and B952_RS15775.
- L-arginine + H+ + NADPH + O2 -> H2O + NADP+ + N-(omega)-Hydroxyarginine in the cytosol. Nitric Oxide Synthase (Intermediate Forming) (EC 1.14.13.39), encoded by B952_RS17460.
- NADPH + 2 N-(omega)-Hydroxyarginine + 2 O2 -> 2 L-citrulline + 2 H2O + H+ + NADP+ + 2 Nitric oxide in the cytosol. N-(omega)-Hydroxyarginine,NADPH:oxygen oxidoreductase (nitric-oxide-forming) (EC 1.14.13.165), encoded by B952_RS17460.
- NADP+ + L-proline <-> 1-Pyrroline-5-carboxylate + 2 H+ + NADPH in the cytosol. L-ProlineNADP+ 5-oxidoreductase (EC 1.5.1.2), encoded by B952_RS15310.
- NAD+ + L-proline -> 1-Pyrroline-5-carboxylate + 2 H+ + NADH in the cytosol. L-ProlineNAD+ 5-Oxidoreductase (EC 1.5.1.2, 1.5.99.8), encoded by B952_RS15310.
- FAD + L-proline -> 1-Pyrroline-5-carboxylate + FADH2 + H+ in the cytosol. Proline Dehydrogenase (EC 1.5.-.-, 1.5.99.8), encoded by B952_RS16545.
- trans-4-hydroxy-L-proline + FAD <-> L-1-Pyrroline-3-hydroxy-5-carboxylate + FADH2 + H+ in the cytosol. Proline dehydrogenase (trans-4-Hydroxy-L-proline) (EC 1.5.99.8), encoded by B952_RS16545.